Methionine and cysteine metabolism in Bacteroides sp. D1
Subsystem of Bacteroides sp. D1 (cgj-tang/MAMBO_MCMC_run), a genome-scale metabolic model of Bacteroides sp. D1. It holds 7 reactions and 10 genes.
The model file names no subsystems; reactions are grouped by the subsystem or pathway that their identifiers have in BiGG, VMH, KEGG or MetaCyc, so a group may be only a fragment of its pathway.

1. adenosylhomocysteinase (AHC), EC 3.3.1.1
   S-Adenosyl-L-homocysteine + Water ⇌ Adenosine + L-homocysteine  (cytosol)
   Genes: 0000000.0.peg.674 [g66]

2. 5-MethyltetrahydrofolateL-homocysteine S-methyltransferase (METSr), EC 2.1.1.13
   5-Methyltetrahydrofolate + L-homocysteine ⇌ proton + L-methionine + 5,6,7,8-Tetrahydrofolate  (cytosol)
   Genes: 556258.5.peg.1000 [g488] or 556258.5.peg.1386 [g489]

3. L-methionine-S-oxide reductase, reversible (METSOXR1r), EC 1.8.4.13, 1.8.4.14
   L-Methionine Sulfoxide + Reduced thioredoxin ⇌ Water + L-methionine + Oxidized thioredoxin  (cytosol)
   Genes: 0000000.0.peg.3527 [g487]

4. cysteine synthase (Thiosulfate) (CYSS3r), EC 2.5.1.47
   O-Acetyl-L-serine + Reduced thioredoxin + thiosulfate(2-) ⇌ acetate + L-cysteine + proton + Sulfite + Oxidized thioredoxin  (cytosol)
   Genes: 556258.5.peg.3686 [g199] or 556258.5.peg.428 [g200]

5. S-adenosylhomocysteine nucleosidase reversible (AHCYSNS_r), EC 3.2.2.9
   S-Adenosyl-L-homocysteine + Water ⇌ Adenine + S-Ribosyl-L-homocysteine  (cytosol)
   Genes: 0000000.0.peg.1925 [g67]

6. Serine acetyltransferase (EC 2.3.1.30) (SERATi)
   Acetyl-CoA + L-serine → O-Acetyl-L-serine + Coenzyme A  (cytosol)
   Genes: 556258.5.peg.1434 [g658] or 556258.5.peg.228 [g659]

7. L-serine ammonia-lyase Glycine, serine and threonine metabolism EC:4.3.1.17 (r0060)
   L-serine → Ammonium + pyruvate  (cytosol)
   Genes: 0000000.0.peg.4274 [g855]